Organism: Rattus norvegicus
Category: Metabolic

Summary:
A triglyceride (TG, triacylglycerol, TAG, or triacylglyceride) is an ester derived from glycerol and three fatty acids. Triglycerides are the main constituents of body fat in humans and other animals, as well as vegetable fat. They are also present in the blood to enable the bidirectional transference of adipose fat and blood glucose from the liver, and are a major component of human skin oils (Wikipedia). De novo biosynthesis of triglycerides is also known as the phosphatidic acid pathway, and it is mainly associated with the liver and adipose tissue. All membrane-localized enzymes are coloured dark green in the image. First, dihydroxyacetone phosphate (or glycerone phosphate) from glycolysis is used by the cytosolic enzyme glycerol-3-phosphate dehydrogenase [NAD(+)] to synthesize sn-glycerol 3-phosphate. Second, the mitochondrial outer membrane enzyme glycerol-3-phosphate acyltransferase esterifies an acyl-group to the sn-1 position of sn-glycerol 3-phosphate to form 1-acyl-sn-glycerol 3-phosphate (lysophosphatidic acid or LPA). The next three steps are localized to the endoplasmic reticulum membrane. The enzyme 1-acyl-sn-glycerol-3-phosphate acyltransferase converts LPA into phosphatidic acid (1,2-diacyl-sn-glycerol 3-phosphate) by esterifying an acyl-group to the sn-2 position of the glycerol backbone. Next, magnesium-dependent phosphatidate phosphatase catalyzes the conversion of phosphatidic acid into diacylglycerol. Last, the enzyme diacylglycerol O-acyltransferase synthesizes triacylglycerol from diacylglycerol and a fatty acyl-CoA.

Reactions and transport:
1. NADH + Dihydroxyacetone phosphate + Hydrogen Ion => NAD + Glycerol 3-phosphate; catalysed by Glycerol-3-phosphate dehydrogenase [NAD(+)], cytoplasmic (Gpd1l)
2. Meadoyl-CoA + Glycerol 3-phosphate => Coenzyme A + LPA(20:3(5Z,8Z,11Z)/0:0); catalysed by Glycerol-3-phosphate acyltransferase 2, mitochondrial (Gpat2)
3. Transport: LPA(20:3(5Z,8Z,11Z)/0:0) [Mitochondrial Outer Membrane] => LPA(20:3(5Z,8Z,11Z)/0:0) [Endoplasmic Reticulum Membrane]
4. Eicosapentaenoyl-CoA + LPA(20:3(5Z,8Z,11Z)/0:0) => Coenzyme A + PA(20:3(5Z,8Z,11Z)/20:5(5Z,8Z,11Z,14Z,17Z)); catalysed by 1-acylglycerol-3-phosphate O-acyltransferase 1
5. Water + PA(20:3(5Z,8Z,11Z)/20:5(5Z,8Z,11Z,14Z,17Z)) => DG(20:3(5Z,8Z,11Z)/20:5(5Z,8Z,11Z,14Z,17Z)/0:0) + Phosphate; catalysed by Lipin 2
6. Clupanodonoyl-CoA + DG(20:3(5Z,8Z,11Z)/20:5(5Z,8Z,11Z,14Z,17Z)/0:0) => Coenzyme A + TG(20:3(5Z,8Z,11Z)/20:5(5Z,8Z,11Z,14Z,17Z)/22:5(7Z,10Z,13Z,16Z,19Z)); catalysed by Diacylglycerol O-acyltransferase (Dgat1)

Linked pathways:
Glycolysis via Dihydroxyacetone phosphate

Proteins:
Glycerol-3-phosphate dehydrogenase [NAD(+)] (Gpd1l, D3ZAP9); Glycerol-3-phosphate acyltransferase 2, mitochondrial (Gpat2, D3ZI76); 1-acylglycerol-3-phosphate O-acyltransferase 1; Lipin 2; Diacylglycerol O-acyltransferase 1 (Dgat1, Q9ERM3)

Metabolites:
Clupanodonoyl-CoA; Coenzyme A; DG(20:3(5Z,8Z,11Z)/20:5(5Z,8Z,11Z,14Z,17Z)/0:0); Dihydroxyacetone phosphate; Eicosapentaenoyl-CoA; Glycerol 3-phosphate; Hydrogen Ion; LPA(20:3(5Z,8Z,11Z)/0:0); Meadoyl-CoA; NAD; NADH; PA(20:3(5Z,8Z,11Z)/20:5(5Z,8Z,11Z,14Z,17Z)); Phosphate; TG(20:3(5Z,8Z,11Z)/20:5(5Z,8Z,11Z,14Z,17Z)/22:5(7Z,10Z,13Z,16Z,19Z)); Water

Pathway: De Novo Triacylglycerol Biosynthesis TG(20:3(5Z,8Z,11Z)/20:5(5Z,8Z,11Z,14Z,17Z)/22:5(7Z,10Z,13Z,16Z,19Z)) (SMP0091921, PW092942)